One subsystem of AGORA2 Salmonella enterica subsp enterica serovar Typhi str CT18, a genome-scale metabolic model of Salmonella enterica subsp enterica serovar Typhi str CT18, version 2.01: 3 reactions and 2 genes.

reaction | equation | compartment | EC | gene rule | PMID
3-Hydroxy-OPC4-CoA :NAD+ Oxidoreductase | 3-Hydroxy-OPC4-CoA + NAD+ ⇌ 3-Oxo-OPC4-CoA + H+ + NADH | cytosol | - | STY2620 or STY3577 | -
3-Hydroxy-OPC6-CoA:NAD+ Oxidoreductase | 3-Hydroxy-OPC6-CoA + NAD+ ⇌ 3-Oxo-OPC6-CoA + H+ + NADH | cytosol | - | STY3577 or STY2620 | -
3-Hydroxy-OPC8-CoA:NAD+ Oxidoreductase | 3-Hydroxy-OPC8-CoA + NAD+ ⇌ 3-Oxo-OPC8-CoA + H+ + NADH | cytosol | - | STY2620 or STY3577 | -

Genes: STY2620, STY3577

Subsystem: Fatty acid biosynthesis